Tetrahydrobiopterin metabolism in Streptococcus pneumoniae NP141
Subsystem of AGORA2 Streptococcus pneumoniae NP141, a genome-scale metabolic model of Streptococcus pneumoniae NP141, version 2.01. It holds 3 reactions and 2 genes.

- 6,7-dihydrobiopterin + proton + Nicotinamide adenine dinucleotide - reduced => Nicotinamide adenine dinucleotide + 5,6,7,8-tetrahydrobiopterin in the cytosol. 6, 7-Dihydropteridine Reductase (EC 1.5.1.34), encoded by CN74_RS07320. MetaNetX MNXR97436.
- GTP + Water => 7,8-dihydroneopterin 3-triphosphate(4-) + Formate + proton in the cytosol. GTP Cyclohydrolase I (EC 3.5.4.16), encoded by 760883.3.277_1.peg. Rhea 17476; KEGG R00424; MetaNetX MNXR100453.
- 6,7-dihydrobiopterin + proton + Nicotinamide adenine dinucleotide phosphate - reduced => Nicotinamide adenine dinucleotide phosphate + 5,6,7,8-tetrahydrobiopterin in the cytosol. NADPH:6, 7-Dihydropteridine Oxidoreductase Ec:1.5.1.34, encoded by CN74_RS07320. MetaNetX MNXR105334.

Genes: CN74_RS07320, 760883.3.277_1.peg